Butirosin and neomycin biosynthesis in Heliobacterium modesticaldum (strain ATCC 51547 / Ice1)
Subsystem of Path2Models BMID000000140394, a genome-scale metabolic model of Heliobacterium modesticaldum (strain ATCC 51547 / Ice1). It holds 2 reactions and 3 genes.
The model assigns no subsystems; reactions are grouped by the KEGG pathway of their KEGG reaction, so a group may be only a fragment of its pathway. Arrows are two-way because the pipeline did not curate directions.

1. ATP:D-glucose 6-phosphotransferase, EC 2.7.1.1, 2.7.1.2
   H(+) + beta-D-glucose 6-phosphate(2-) + ADP ⇌ ATP + D-glucopyranose  (intracellular)
   Genes: HM1_0763

2. FMNH2:NADP+ oxidoreductase, EC 1.5.1.-, 1.5.1.29, 1.5.1.38, 1.5.1.39
   2 H(+) + flavin mononucleotide + NADPH ⇌ FMNH2 + NADP(+)  (intracellular)
   Genes: MetaCyc_GI46_1984_MONOMER or MetaCyc_GI46_3093_MONOMER